De Novo Triacylglycerol Biosynthesis TG(20:0/a-13:0/a-13:0) (SMP0033937, PW034839)

Organism: Homo sapiens
Category: Metabolic

Summary:
A triglyceride (TG, triacylglycerol, TAG, or triacylglyceride) is an ester derived from glycerol and three fatty acids. Triglycerides are the main constituents of body fat in humans and other animals, as well as vegetable fat. They are also present in the blood to enable the bidirectional transference of adipose fat and blood glucose from the liver, and are a major component of human skin oils. (Wikipedia) De novo biosynthesis of triglycerides is also known as the phosphatidic acid pathway, and it is mainly associated with the liver and adipose tissue. All membrane-localized enzymes are coloured dark green in the image. First, dihydroxyacetone phosphate (or glycerone phosphate) from glycolysis is used by the cytosolic enzyme glycerol-3-phosphate dehydrogenase [NAD(+)] to synthesize sn-glycerol 3-phosphate. Second, the mitochondrial outer membrane enzyme glycerol-3-phosphate acyltransferase esterifies an acyl-group to the sn-1 position of sn-glycerol 3-phosphate to form 1-acyl-sn-glycerol 3-phosphate (lysophosphatidic acid or LPA). The next three steps are localized to the endoplasmic reticulum membrane. The enzyme 1-acyl-sn-glycerol-3-phosphate acyltransferase converts LPA into phosphatidic acid (1,2-diacyl-sn-glycerol 3-phosphate) by esterifying an acyl-group to the sn-2 position of the glycerol backbone. Next, magnesium-dependent phosphatidate phosphatase catalyzes the conversion of phosphatidic acid into diacylglycerol. Last, the enzyme diacylglycerol O-acyltransferase synthesizes triacylglycerol from diacylglycerol and a fatty acyl-CoA.

Steps:
1. NADH + Dihydroxyacetone phosphate + Hydrogen Ion => NAD + Glycerol 3-phosphate; catalysed by Glycerol-3-phosphate dehydrogenase [NAD(+)], cytoplasmic (GPD1)
2. Eicosanoyl-CoA + Glycerol 3-phosphate => Coenzyme A + LPA(20:0/0:0); catalysed by Glycerol-3-phosphate acyltransferase 1, mitochondrial (GPAM)
3. Anteisotridecanoyl-CoA + LPA(20:0/0:0) => Coenzyme A + PA(20:0/a-13:0); catalysed by 1-acyl-sn-glycerol-3-phosphate acyltransferase alpha (AGPAT1)
4. PA(20:0/a-13:0) + Water => Phosphate + DG(20:0/a-13:0/0:0); catalysed by Phosphatidate phosphatase LPIN1 (LPIN1)
5. Anteisotridecanoyl-CoA + DG(20:0/a-13:0/0:0) => TG(20:0/a-13:0/a-13:0) + Coenzyme A; catalysed by Diacylglycerol O-acyltransferase 1 (DGAT1)

Linked pathways:
Glycolysis via Dihydroxyacetone phosphate

Proteins:
Glycerol-3-phosphate acyltransferase 1, mitochondrial (GPAM, Q9HCL2); Glycerol-3-phosphate dehydrogenase [NAD(+)], cytoplasmic (GPD1, P21695); 1-acyl-sn-glycerol-3-phosphate acyltransferase alpha (AGPAT1, Q99943); Diacylglycerol O-acyltransferase 1 (DGAT1, O75907); Phosphatidate phosphatase LPIN1 (LPIN1, Q14693)

Metabolites:
Anteisotridecanoyl-CoA; Coenzyme A; DG(20:0/a-13:0/0:0); Dihydroxyacetone phosphate; Eicosanoyl-CoA; Glycerol 3-phosphate; Hydrogen Ion; LPA(20:0/0:0); NAD; NADH; PA(20:0/a-13:0); Phosphate; TG(20:0/a-13:0/a-13:0); Water

References:
PMID 18238778, PMID 21873652, PMID 16214399, PMID 8944226, PMID 24549054, PMID 7772607, PMID 14702039, PMID 17974005